De Novo Triacylglycerol Biosynthesis TG(18:4(6Z,9Z,12Z,15Z)/18:3(9Z,12Z,15Z)/22:6(4Z,7Z,10Z,13Z,16Z,19Z)) (SMP0025877, PW026752)

Organism: Homo sapiens
Category: Metabolite Pathway / Metabolic

Description:
A triglyceride (TG, triacylglycerol, TAG, or triacylglyceride) is an ester derived from glycerol and three fatty acids. Triglycerides are the main constituents of body fat in humans and other animals, as well as vegetable fat. They are also present in the blood to enable the bidirectional transference of adipose fat and blood glucose from the liver, and are a major component of human skin oils. (Wikipedia) De novo biosynthesis of triglycerides is also known as the phosphatidic acid pathway, and it is mainly associated with the liver and adipose tissue. All membrane-localized enzymes are coloured dark green in the image. First, dihydroxyacetone phosphate (or glycerone phosphate) from glycolysis is used by the cytosolic enzyme glycerol-3-phosphate dehydrogenase [NAD(+)] to synthesize sn-glycerol 3-phosphate. Second, the mitochondrial outer membrane enzyme glycerol-3-phosphate acyltransferase esterifies an acyl-group to the sn-1 position of sn-glycerol 3-phosphate to form 1-acyl-sn-glycerol 3-phosphate (lysophosphatidic acid or LPA). The next three steps are localized to the endoplasmic reticulum membrane. The enzyme 1-acyl-sn-glycerol-3-phosphate acyltransferase converts LPA into phosphatidic acid (1,2-diacyl-sn-glycerol 3-phosphate) by esterifying an acyl-group to the sn-2 position of the glycerol backbone. Next, magnesium-dependent phosphatidate phosphatase catalyzes the conversion of phosphatidic acid into diacylglycerol. Last, the enzyme diacylglycerol O-acyltransferase synthesizes triacylglycerol from diacylglycerol and a fatty acyl-CoA.

Reactions and transport:
1. NADH + Dihydroxyacetone phosphate + Hydrogen Ion => NAD + Glycerol 3-phosphate; enzyme: Glycerol-3-phosphate dehydrogenase [NAD(+)], cytoplasmic (GPD1)
2. Glycerol 3-phosphate + Stearidonoyl-CoA => Coenzyme A + LPA(18:4(6Z,9Z,12Z,15Z)/0:0); enzyme: Glycerol-3-phosphate acyltransferase 1, mitochondrial (GPAM)
3. alpha-Linolenoyl-CoA + LPA(18:4(6Z,9Z,12Z,15Z)/0:0) => Coenzyme A + PA(18:4(6Z,9Z,12Z,15Z)/18:3(9Z,12Z,15Z)); enzyme: 1-acyl-sn-glycerol-3-phosphate acyltransferase alpha (AGPAT1)
4. Water + PA(18:4(6Z,9Z,12Z,15Z)/18:3(9Z,12Z,15Z)) => DG(18:4(6Z,9Z,12Z,15Z)/18:3(9Z,12Z,15Z)/0:0) + Phosphate; enzyme: Phosphatidate phosphatase LPIN1 (LPIN1)
5. DG(18:4(6Z,9Z,12Z,15Z)/18:3(9Z,12Z,15Z)/0:0) + Docosahexaenoyl-CoA => Coenzyme A + TG(18:4(6Z,9Z,12Z,15Z)/18:3(9Z,12Z,15Z)/22:6(4Z,7Z,10Z,13Z,16Z,19Z)); enzyme: Diacylglycerol O-acyltransferase 1 (DGAT1)

Linked pathways:
Glycolysis via Dihydroxyacetone phosphate

Proteins:
Glycerol-3-phosphate acyltransferase 1, mitochondrial (GPAM, Q9HCL2); Glycerol-3-phosphate dehydrogenase [NAD(+)], cytoplasmic (GPD1, P21695); 1-acyl-sn-glycerol-3-phosphate acyltransferase alpha (AGPAT1, Q99943); Diacylglycerol O-acyltransferase 1 (DGAT1, O75907); Phosphatidate phosphatase LPIN1 (LPIN1, Q14693)

Metabolites:
Coenzyme A; DG(18:4(6Z,9Z,12Z,15Z)/18:3(9Z,12Z,15Z)/0:0); Dihydroxyacetone phosphate; Docosahexaenoyl-CoA; Glycerol 3-phosphate; Hydrogen Ion; LPA(18:4(6Z,9Z,12Z,15Z)/0:0); NAD; NADH; PA(18:4(6Z,9Z,12Z,15Z)/18:3(9Z,12Z,15Z)); Phosphate; Stearidonoyl-CoA; TG(18:4(6Z,9Z,12Z,15Z)/18:3(9Z,12Z,15Z)/22:6(4Z,7Z,10Z,13Z,16Z,19Z)); Water; alpha-Linolenoyl-CoA

References:
PMID 18238778, PMID 21873652, PMID 16214399, PMID 8944226, PMID 24549054, PMID 7772607, PMID 14702039, PMID 17974005